Propanoate metabolism in Streptobacillus moniliformis DSM 12112
Subsystem of 519441.6 (emmamglass/PATHGENN), a genome-scale metabolic model of Streptobacillus moniliformis DSM 12112. It holds 4 reactions and 5 genes.
The model file names no subsystems; reactions are grouped by the subsystem or pathway that their identifiers have in BiGG, VMH, KEGG or MetaCyc, so a group may be only a fragment of its pathway.
Identifiers like smf:Smon_0985 are KEGG genes, often of other species, which seem to stand in for this genome's matching genes.

1. 2-Hydroxybutyrate:NAD+ oxidoreductase, EC 1.1.1.27
   2-Hydroxybutyrate + NAD ⇌ 2-Oxobutyrate + NADH + H+  (cytosol)
   Genes: smf:Smon_0985

2. 2-Oxobutanoate formate lyase, EC 2.3.1.-, 2.3.1.54
   CoA + 2-Oxobutyrate ⇌ Formate + Propionyl-CoA  (cytosol)
   Genes: smf:Smon_1058

3. PTAALT-RXN, EC 2.3.1.-, 2.3.1.222, 2.3.1.8
   Propionyl-CoA + Phosphate ⇌ Propionyl phosphate + CoA  (cytosol)
   Genes: smf:Smon_0076

4. ATP:propanoate phosphotransferase, EC 2.7.2.1, 2.7.2.15
   Propionate + ATP ⇌ ADP + Propionyl phosphate  (cytosol)
   Genes: smf:Smon_0077 or smf:Smon_0797

Genes: smf:Smon_0985, smf:Smon_0076, smf:Smon_0077, smf:Smon_0797, smf:Smon_1058